One subsystem of iML1515_TFA (SchubertP/DeleteriousGenes), a genome-scale metabolic model of Escherichia coli str. K-12 substr. MG1655: 291 reactions and 231 genes (part 2 of 2).
The model file names no subsystems; reactions are grouped by the subsystem or pathway that their identifiers have in BiGG, VMH, KEGG or MetaCyc, so a group may be only a fragment of its pathway.

147. Tartronate semialdehyde reductase (rev), EC 1.1.1.60
   (R)-Glycerate + NAD+ -> 2-Hydroxy-3-oxopropanoate + H+ + NADH + flux reverse coupling for R_TRSARr  (cytosol)
   Genes: glxR [b0509] or garR [b3125]

148. Tartronate semialdehyde reductase, EC 1.1.1.60
   2-Hydroxy-3-oxopropanoate + H+ + NADH -> (R)-Glycerate + NAD+ + flux forward coupling for R_TRSARr  (cytosol)
   Genes: glxR [b0509] or garR [b3125]

149. Hydroxypyruvate isomerase (rev), EC 5.3.1.22
   2-Hydroxy-3-oxopropanoate -> Hydroxypyruvate + flux reverse coupling for R_HPYRI  (cytosol)
   Genes: hyi [b0508]

150. Hydroxypyruvate reductase (NADPH), EC 1.1.1.79, 1.1.1.81
   H+ + Hydroxypyruvate + NADPH -> (R)-Glycerate + NADP+ + flux forward coupling for R_HPYRRy  (cytosol)
   Genes: ghrA [b1033] or ghrB [b3553]

151. Hydroxypyruvate reductase (NADH), EC 1.1.1.26, 1.1.1.29, 1.1.1.81
   H+ + Hydroxypyruvate + NADH -> (R)-Glycerate + NAD+ + flux forward coupling for R_HPYRRx  (cytosol)
   Genes: ghrA [b1033] or ghrB [b3553]

152. Hydroxypyruvate isomerase, EC 5.3.1.22
   Hydroxypyruvate -> 2-Hydroxy-3-oxopropanoate + flux forward coupling for R_HPYRI  (cytosol)
   Genes: hyi [b0508]

153. Ureidoglycolate dehydrogenase, EC 1.1.1.154, 1.1.1.350
   NAD+ + (-)-Ureidoglycolate -> H+ + NADH + Oxalureate + flux forward coupling for R_URDGLYCD  (cytosol)
   Genes: allD [b0517]

154. N-acetylmuramate 6-phosphate hydrolase, EC 4.2.1.126
   N-acetylmuramate 6-phosphate + H2O -> N-Acetyl-D-glucosamine 6-phosphate + D-Lactate + flux forward coupling for R_ACM6PH  (cytosol)
   Genes: murQ [b2428]

155. N-acetylglucosamine-6-phosphate deacetylase, EC 3.5.1.25
   N-Acetyl-D-glucosamine 6-phosphate + H2O -> Acetate + D-Glucosamine 6-phosphate + flux forward coupling for R_AGDC  (cytosol)
   Genes: nagA [b0677]

156. Glucosamine-6-phosphate deaminase, EC 3.5.99.6
   D-Glucosamine 6-phosphate + H2O -> D-Fructose 6-phosphate + Ammonium + flux forward coupling for R_G6PDA  (cytosol)
   Genes: nagB [b0678]

157. N-acetylmannosamine 6-phosphate epimerase (rev), EC 5.1.3.9
   N-Acetyl-D-glucosamine 6-phosphate -> N-Acetyl-D-mannosamine 6-phosphate + flux reverse coupling for R_AMANAPEr  (cytosol)
   Genes: nanE [b3223]

158. N-acetylmannosamine 6-phosphate epimerase, EC 5.1.3.9
   N-Acetyl-D-mannosamine 6-phosphate -> N-Acetyl-D-glucosamine 6-phosphate + flux forward coupling for R_AMANAPEr  (cytosol)
   Genes: nanE [b3223]

159. Cytidine hydrolase, EC 3.2.2.3, 3.2.2.8
   Cytidine + H2O -> Cytosine + D-Ribose + flux forward coupling for R_CYTDH  (cytosol)
   Genes: rihB [b2162] or rihA [b0651] or rihC [b0030]

160. Taurine dioxygenase, EC 1.14.11.17
   2-Oxoglutarate + O2 + Taurine -> Aminoacetaldehyde + CO2 + H+ + Sulfite + Succinate + flux forward coupling for R_TAUDO  (cytosol)
   Genes: tauD [b0368]

161. N-Acetylneuraminate lyase, EC 4.1.3.3
   N-Acetylneuraminate -> N-Acetyl-D-mannosamine + Pyruvate + flux forward coupling for R_ACNML  (cytosol)
   Genes: nanA [b3225]

162. N-acetyl-D-mannosamine kinase, EC 2.7.1.60
   N-Acetyl-D-mannosamine + ATP -> N-Acetyl-D-mannosamine 6-phosphate + ADP + H+ + flux forward coupling for R_AMANK  (cytosol)
   Genes: nanK [b3222]

163. Glucarate dehydratase, EC 4.2.1.40
   D-Glucarate -> 5-Dehydro-4-deoxy-D-glucarate + H2O + flux forward coupling for R_GLCRD  (cytosol)
   Genes: gudX [b2788] or gudD [b2787]

164. 5-dehydro-4-deoxyglucarate aldolase, EC 4.1.2.20
   5-Dehydro-4-deoxy-D-glucarate -> 2-Hydroxy-3-oxopropanoate + Pyruvate + flux forward coupling for R_GLCRAL  (cytosol)
   Genes: garL [b3126]

165. Phenylpropanoate Dioxygenase, EC 1.14.12.19
   H+ + NADH + O2 + Phenylpropanoate -> Cis-3-(3-carboxyethyl)-3,5-cyclohexadiene-1,2-diol + NAD+ + flux forward coupling for R_PPPNDO  (cytosol)
   Genes: hcaD [b2542] and hcaE [b2538] and hcaC [b2540] and hcaF [b2539]

166. 2,3-dihydroxyphenylpropionate dehydrogenase, EC 1.3.1.87
   Cis-3-(3-carboxyethyl)-3,5-cyclohexadiene-1,2-diol + NAD+ -> 3-(2,3-Dihydroxyphenyl)propanoate + H+ + NADH + flux forward coupling for R_DHPPD  (cytosol)
   Genes: hcaB [b2541]

167. Arbutin 6-phosphate glucohydrolase, EC 3.2.1.86
   Arbutin 6-phosphate + H2O -> D-Glucose 6-phosphate + Hydroquinone + flux forward coupling for R_AB6PGH  (cytosol)
   Genes: bglA [b2901] or bglB [b3721] or ascB [b2716]

168. 3-hydroxycinnamate hydroxylase, EC 1.14.13.127
   3-hydroxycinnamic acid + H+ + NADH + O2 -> 2,3-dihydroxicinnamic acid + H2O + NAD+ + flux forward coupling for R_3HCINNMH  (cytosol)
   Genes: mhpA [b0347]

169. Phytase (periplasm)
   6 H2O [periplasm] + Myo-Inositol hexakisphosphate [periplasm] -> Myo-Inositol [periplasm] + 6 Phosphate [periplasm] + flux forward coupling for R_PHYTSpp [cytosol]
   Genes: appA [b0980]

170. Alpha,alpha-trehalase (periplasm), EC 3.2.1.28
   H2O [periplasm] + Trehalose [periplasm] -> 2 D-Glucose [periplasm] + flux forward coupling for R_TREHpp [cytosol]
   Genes: treA [b1197]

171. Malate decarboxylating oxidoreductase (decarboxylating), EC 1.1.1.83
   D-Malate + NAD+ -> CO2 + NADH + Pyruvate + flux forward coupling for R_MALDDH  (cytosol)
   Genes: dmlA [b1800]

172. Lyxose isomerase, EC 5.3.1.-
   L-Lyxose -> L-Xylulose + flux forward coupling for R_LYXI  (cytosol)
   Genes: rhaA [b3903]

173. L-xylulokinase, EC 2.7.1.53
   ATP + L-Xylulose -> ADP + H+ + L-Xylulose 5-phosphate + flux forward coupling for R_XYLK2  (cytosol)
   Genes: araB [b0063] or lyxK [b3580]

174. Aldose-1-epimerase, EC 5.1.3.3
   Beta D-Galactose [periplasm] -> D-Galactose [periplasm] + flux forward coupling for R_GALM2pp [cytosol]
   Genes: galM [b0756]

175. UDPgalactose pyrophosphohydrolase, EC 3.6.1.45
   H2O [periplasm] + UDPgalactose [periplasm] -> Alpha-D-Galactose 1-phosphate [periplasm] + 2 H+ [periplasm] + UMP [periplasm] + flux forward coupling for R_UDPGALPpp [cytosol]
   Genes: ushA [b0480]

176. D-galactose 1-phosphatase, EC 3.1.3.94
   Alpha-D-Galactose 1-phosphate [periplasm] + H2O [periplasm] -> D-Galactose [periplasm] + Phosphate [periplasm] + flux forward coupling for R_GAL1PPpp [cytosol]
   Genes: agp [b1002]

177. UDP-N-acetyl-D-glucosamine pyrophosphohydrolase (periplasm), EC 3.6.1.45
   H2O [periplasm] + UDP-N-acetyl-D-glucosamine [periplasm] -> N-Acetyl-D-glucosamine 1-phosphate [periplasm] + 2 H+ [periplasm] + UMP [periplasm] + flux forward coupling for R_UACGAMPpp [cytosol]
   Genes: ushA [b0480]

178. N-acetyl-D-glucosamine 1-phosphatase (periplasm), EC 3.1.3.10
   N-Acetyl-D-glucosamine 1-phosphate [periplasm] + H2O [periplasm] -> N-Acetyl-D-glucosamine [periplasm] + Phosphate [periplasm] + flux forward coupling for R_ACGAM1PPpp [cytosol]

179. UDP-N-acetyl-D-galactosamine pyrophosphohydrolase (periplasm), EC 3.6.1.45
   H2O [periplasm] + UDP-N-acetyl-D-galactosamine [periplasm] -> N-Acetyl-D-galactosamine 1-phosphate [periplasm] + 2 H+ [periplasm] + UMP [periplasm] + flux forward coupling for R_UACGALPpp [cytosol]
   Genes: ushA [b0480]

180. N-acetyl-D-galactosamine 1-phosphatase (periplasm), EC 3.1.3.10
   N-Acetyl-D-galactosamine 1-phosphate [periplasm] + H2O [periplasm] -> N-Acetyl-D-galactosamine [periplasm] + Phosphate [periplasm] + flux forward coupling for R_ACGAL1PPpp [cytosol]

181. UDP-D-glucuronate pyrophosphohydrolase (periplasm)
   H2O [periplasm] + UDP-D-glucuronate [periplasm] -> D-Glucuronate 1-phosphate [periplasm] + 2 H+ [periplasm] + UMP [periplasm] + flux forward coupling for R_UGLCURPpp [cytosol]
   Genes: ushA [b0480]

182. Glucuronate 1-phosphate phosphatase (periplasm)
   D-Glucuronate 1-phosphate [periplasm] + H2O [periplasm] -> D-Glucuronate [periplasm] + Phosphate [periplasm] + flux forward coupling for R_GUR1PPpp [cytosol]

183. 2,3-diaminopropionate amonnia lyase, EC 4.3.1.15
   2,3-diaminopropionate + H2O -> 2 Ammonium + Pyruvate + flux forward coupling for R_DAPAL  (cytosol)
   Genes: ygeX [b2871]

184. B-galactosidase, EC 3.2.1.108, 3.2.1.23
   H2O [periplasm] + Lactose [periplasm] -> D-Galactose [periplasm] + D-Glucose [periplasm] + flux forward coupling for R_LACZpp [cytosol]
   Genes: bglX [b2132]

185. Ribose 5-phosphate phosphatase
   H2O [periplasm] + Alpha-D-Ribose 5-phosphate [periplasm] -> Phosphate [periplasm] + D-Ribose [periplasm] + flux forward coupling for R_R5PPpp [cytosol]
   Genes: aphA [b4055] or phoA [b0383]

186. Alpha-amylase
   1,4-alpha-D-glucan -> Maltohexaose  (cytosol)
   Genes: amyA [b1927]

187. Alpha-amylase (periplasm)
   1,4-alpha-D-glucan -> Maltohexaose  (periplasm)
   Genes: malS [b3571]

188. Uridine hydrolase, EC 3.2.2.3
   H2O + Uridine -> D-Ribose + Uracil + flux forward coupling for R_URIH  (cytosol)
   Genes: rihB [b2162] or rihA [b0651] or rihC [b0030]

189. Allose kinase, EC 2.7.1.55
   D-Allose + ATP -> ADP + D-Allose 6-phosphate + H+ + flux forward coupling for R_ALLK  (cytosol)
   Genes: alsK [b4084]

190. Propane-1,2-diol:NADP+ 1-oxidoreductase, EC 1.1.1
   H+ + D-Lactaldehyde + NADPH -> (R)-Propane-1,2-diol + NADP+ + flux forward coupling for R_PPDOy  (cytosol)
   Genes: yahK [b0325]

191. Galactarate dehydratase, EC 4.2.1.42
   D-Galactarate -> 5-Dehydro-4-deoxy-D-glucarate + H2O + flux forward coupling for R_GALCTD  (cytosol)
   Genes: garD [b3128]

192. 2,5-diketo-D-gluconate reductase (NADH)
   2,5-diketo-D-gluconate + H+ + NADH -> 5-Dehydro-D-gluconate + NAD+ + flux forward coupling for R_DKGLCNR2x  (cytosol)
   Genes: ghrB [b3553]

193. Glycerol 2-phosphate phosphatase (periplasmic), EC 3.1.3.19
   Glycerol 2-phosphate [periplasm] + H2O [periplasm] -> Glycerol [periplasm] + Phosphate [periplasm] + flux forward coupling for R_G2PPpp [cytosol]
   Genes: aphA [b4055] or phoA [b0383]

194. UDPglucose pyrophosphohydrolase, EC 3.6.1.45, 3.6.1.8, 3.6.1.9
   H2O [periplasm] + UDPglucose [periplasm] -> D-Glucose 1-phosphate [periplasm] + 2 H+ [periplasm] + UMP [periplasm] + flux forward coupling for R_UDPGPpp [cytosol]
   Genes: ushA [b0480]

195. Aldehyde dehydrogenase (propanal, NADP)
   H2O + NADP+ + Propanal -> 2 H+ + NADPH + Propionate (n-C3:0) + flux forward coupling for R_ALDD3y  (cytosol)
   Genes: aldB [b3588] or ahr [b4269] or yqhD [b3011]

196. Galactonate dehydratase, EC 4.2.1.140, 4.2.1.6
   D-Galactonate -> 2-Dehydro-3-deoxy-D-galactonate + H2O + flux forward coupling for R_GALCTND  (cytosol)
   Genes: dgoD [b4478]

197. 2-dehydro-3-deoxygalactonokinase, EC 2.7.1.178, 2.7.1.58
   2-Dehydro-3-deoxy-D-galactonate + ATP -> 2-Dehydro-3-deoxy-D-galactonate 6-phosphate + ADP + H+ + flux forward coupling for R_DDGALK  (cytosol)
   Genes: dgoK [b3693]

198. 2 deoxyglucose 6 phosphatase, EC 3.1.3.68
   2 Deoxy D glucose 6 phosphate + H2O -> 2 Deoxy D glucose + Phosphate + flux forward coupling for R_2DOXG6PP  (cytosol)
   Genes: yigL [b3826] or hxpB [b1727] or hxpA [b2293] or cof [b0446]

199. 2-Oxobutanoate formate lyase, EC 2.3.1.54
   2-Oxobutanoate + CoA -> Formate + Propanoyl-CoA + flux forward coupling for R_OBTFL  (cytosol)
   Genes: (pflA [b0902] and pflB [b0903] and grcA [b2579]) or (pflA [b0902] and pflB [b0903]) or (pflA [b0902] and tdcE [b3114])

200. Formyl-CoA Transferase (rev), EC 2.8.3.16
   Formate + Oxalyl-CoA -> Formyl-CoA(4-) + Oxalate + flux reverse coupling for R_FORCT  (cytosol)
   Genes: frc [b2374]

201. Formyl-CoA Transferase, EC 2.8.3.16
   Formyl-CoA(4-) + Oxalate -> Formate + Oxalyl-CoA + flux forward coupling for R_FORCT  (cytosol)
   Genes: frc [b2374]

202. Oxalyl-CoA decarboxylase, EC 4.1.1.8
   H+ + Oxalyl-CoA -> CO2 + Formyl-CoA(4-) + flux forward coupling for R_OXCDC  (cytosol)
   Genes: oxc [b2373]

203. 6-phospho-beta-glucosidase
   6-Phospho-beta-D-glucosyl-(1,4)-D-glucose + H2O -> D-Glucose 6-phosphate + D-Glucose + flux forward coupling for R_BGLA1  (cytosol)
   Genes: chbF [b1734] or ascB [b2716] or bglB [b3721]

204. D(-)-tartrate dehydratase, EC 4.2.1.81
   D-tartrate -> H2O + Oxaloacetate + flux forward coupling for R_DTARTD  (cytosol)
   Genes: fumB [b4122]

205. L-galactonate oxidoreductase, EC 1.1.1.
   L-Galactonate + NAD+ -> H+ + NADH + D-Tagaturonate + flux forward coupling for R_GALCTLO  (cytosol)
   Genes: lgoD [b4358]

206. Tagaturonate reductase (rev), EC 1.1.1.58
   H+ + NADH + D-Tagaturonate -> D-Altronate + NAD+ + flux reverse coupling for R_TAGURr  (cytosol)
   Genes: uxaB [b1521]

207. Altronate hydrolase, EC 4.2.1.7
   D-Altronate -> 2-Dehydro-3-deoxy-D-gluconate + H2O + flux forward coupling for R_ALTRH  (cytosol)
   Genes: uxaA [b3091]

208. 2-dehydro-3-deoxygluconokinase, EC 2.7.1.178, 2.7.1.45
   2-Dehydro-3-deoxy-D-gluconate + ATP -> 2-Dehydro-3-deoxy-D-gluconate 6-phosphate + ADP + H+ + flux forward coupling for R_DDGLK  (cytosol)
   Genes: kdgK [b3526]

209. Tagaturonate reductase, EC 1.1.1.58
   D-Altronate + NAD+ -> H+ + NADH + D-Tagaturonate + flux forward coupling for R_TAGURr  (cytosol)
   Genes: uxaB [b1521]

210. Glucuronate isomerase (D-galacturonate) (rev), EC 5.3.1.12
   D-Tagaturonate -> D-Galacturonate + flux reverse coupling for R_GUI2  (cytosol)
   Genes: uxaC [b3092]

211. Glucuronate isomerase (D-galacturonate), EC 5.3.1.12
   D-Galacturonate -> D-Tagaturonate + flux forward coupling for R_GUI2  (cytosol)
   Genes: uxaC [b3092]

212. 3,5-cyclic-nucleotide phosphodiesterase
   Cyclic diguanosine monophosphate + H2O -> 5-Phosphoguanylyl(3->5)guanosine + H+  (cytosol)
   Genes: pdeF [b2503] or dosP [b1489] or pdeH [b3525] or pdeR [b1285] or pdeL [b0315]

213. 1-O-Methyl-Beta-D-glucuronidase
   H2O + 1-O-methyl-Beta-D-glucuronate -> D-Glucuronate + Methanol  (cytosol)
   Genes: uidA [b1617]

214. Glucuronate isomerase (D-glucuronate), EC 5.3.1.12
   D-Glucuronate -> D-Fructuronate + flux forward coupling for R_GUI1  (cytosol)
   Genes: uxaC [b3092]

215. Glucuronate isomerase (D-glucuronate) (rev), EC 5.3.1.12
   D-Fructuronate -> D-Glucuronate + flux reverse coupling for R_GUI1  (cytosol)
   Genes: uxaC [b3092]

216. Myo-Inositol:oxygen oxidoreductase (rev), EC 1.13.99.1
   D-Glucuronate + H2O + H+ -> Myo-Inositol + O2 + flux reverse coupling for R_INOSTO  (cytosol)
   Genes: yhiJ [b3488]

217. Myo-Inositol:oxygen oxidoreductase, EC 1.13.99.1
   Myo-Inositol + O2 -> D-Glucuronate + H2O + H+ + flux forward coupling for R_INOSTO  (cytosol)
   Genes: yhiJ [b3488]

218. Mannonate oxidoreductase (rev), EC 1.1.1.57
   D-Fructuronate + H+ + NADH -> D-Mannonate + NAD+ + flux reverse coupling for R_MANAO  (cytosol)
   Genes: uxuB [b4323]

219. D-mannonate hydrolyase, EC 4.2.1.8
   D-Mannonate -> 2-Dehydro-3-deoxy-D-gluconate + H2O + flux forward coupling for R_MNNH  (cytosol)
   Genes: uxuA [b4322]

220. Mannonate oxidoreductase, EC 1.1.1.57
   D-Mannonate + NAD+ -> D-Fructuronate + H+ + NADH + flux forward coupling for R_MANAO  (cytosol)
   Genes: uxuB [b4323]

221. Glycerol-2-phosphate phosphatase, EC 3.1.3.19
   Glycerol 2-phosphate + H2O -> Glycerol + Phosphate + flux forward coupling for R_G2PP  (cytosol)
   Genes: suhB [b2533]

222. 2-hydroxyethyldisulfide reductase
   2-hydroxyethyldisulfide + 2 Reduced glutathione -> Oxidized glutathione + 2 Mercaptoethanol  (cytosol)
   Genes: yghU [b2989] or yfcG [b2302]

223. 7-?-hydroxysteroid dehydrogenase
   Cholate c + NAD+ -> 3?,12?-dihydroxy-7-oxo-5?-cholan-24-oate + H+ + NADH  (cytosol)
   Genes: hdhA [b1619]

224. Phenylhydantoinase
   Phenylhydantoin + H2O -> Phenylureidoacetic acid  (cytosol)
   Genes: hyuA [b2873]

225. Dihydropteridine reductase, EC 1.5.1.34
   6,7-Dihydropteridine + 3 H+ + NADPH -> NADP+ + 5,6,7,8-tetrahydropteridine + flux forward coupling for R_DHPTDNR  (cytosol)
   Genes: nfsB [b0578]

226. Dihydropteridine reductase (NADH), EC 1.5.1.34
   6,7-Dihydropteridine + 3 H+ + NADH -> NAD+ + 5,6,7,8-tetrahydropteridine + flux forward coupling for R_DHPTDNRN  (cytosol)
   Genes: nfsB [b0578]

227. Hydroxyphenylacetyl-CoA thioesterase
   3,4-dihydroxyphenylacetyl-CoA + H2O -> 3-4-Dihydroxyphenylacetate + CoA + H+  (cytosol)
   Genes: paaI [b1396]

228. Chito-oligosaccharide mono-deacetylase
   Diacetylchitobiose-6-phosphate + H2O -> Acetate + N-monoacetylchitobiose 6'-phosphate  (cytosol)
   Genes: chbG [b1733]

229. Monoacetylchitobiose-6-phosphate hydrolase
   H2O + N-monoacetylchitobiose 6'-phosphate -> N-Acetyl-D-glucosamine 6-phosphate + D-Glucosamine  (cytosol)
   Genes: chbF [b1734]

230. NADPH-dependent curcumin reductase
   Curcumin + H+ + NADPH -> Dihydrocurcumin + NADP+  (cytosol)
   Genes: curA [b1449]

231. NADPH-dependent dihydrocurcumin reductase
   Dihydrocurcumin + H+ + NADPH -> NADP+ + Tetrahydrocurcumin  (cytosol)
   Genes: curA [b1449]

232. Erythrose-4-phosphate phosphatase
   D-Erythrose 4-phosphate + H2O -> D-erythrose + Phosphate + flux forward coupling for R_E4PP  (cytosol)
   Genes: ybiV [b0822] or hxpA [b2293] or yqaB [b2690] or yigL [b3826] or hxpB [b1727]

233. 3-phosphohydroxypyruvate phosphatase
   3-Phosphohydroxypyruvate + H2O -> Hydroxypyruvate + Phosphate + flux forward coupling for R_HPYRP  (cytosol)
   Genes: nudL [b1813]

234. Sulfoquinovosidase
   H2O + 1-(?-D-sulfoquinovosyl)glycerol -> Glycerol + Sulphoquinovose  (cytosol)
   Genes: yihQ [b3878]

235. Sulfoquinovose isomerase
   Sulphoquinovose -> 6-deoxy-6-sulphofructose  (cytosol)
   Genes: yihS [b3880]

236. 6-deoxy-6-sulfofructose kinase
   ATP + 6-deoxy-6-sulphofructose -> ADP + H+ + 6-deoxy-6-sulphofructose 1-phosphate  (cytosol)
   Genes: yihV [b3883]

237. 6-deoxy-6-sulfofructose-1-phosphate aldolase
   6-deoxy-6-sulphofructose 1-phosphate -> Dihydroxyacetone phosphate + Sulpholactaldehyde  (cytosol)
   Genes: yihT [b3881]

238. 3-sulfolactaldehyde reductase
   H+ + NADH + Sulpholactaldehyde -> 2,3-Dihydroxypropane-1-sulfonate + NAD+  (cytosol)
   Genes: yihU [b3882]

239. ?-D-ribose 1-methylphosphonate 5-triphosphate synthase
   ATP + Methylphosphonic acid -> Adenine + ?-D-ribose-1-methylphosphonate-5-triphosphate  (cytosol)
   Genes: phnL [b4096] and phnH [b4100] and phnI [b4099] and phnG [b4101]

240. RPnTP hydrolase
   H2O + ?-D-ribose-1-methylphosphonate-5-triphosphate -> H+ + Diphosphate + ?-D-ribose-1-methylphosphonate 5-phosphate  (cytosol)
   Genes: phnM [b4095]

241. Carbon-phosphorous lyase
   ?-D-ribose-1-methylphosphonate 5-phosphate -> Methane + 5-phospho-?-D-ribose 1,2-cyclic phosphate  (cytosol)
   Genes: phnJ [b4098]

242. 5-phospho-?-D-ribosyl 1,2-cyclic phosphate phosphodiesterase
   H2O + 5-phospho-?-D-ribose 1,2-cyclic phosphate -> H+ + D-Ribose 1,5-bisphosphate  (cytosol)
   Genes: phnP [b4092]

243. D-fructose 1-phosphate phosphatase
   D-Fructose 1-phosphate + H2O -> D-Fructose + Phosphate + flux forward coupling for R_F1PP  (cytosol)
   Genes: yqaB [b2690] or hxpA [b2293] or ybiV [b0822] or yidA [b3697]

244. 2-hydroxycyclohepta-1,4,6-triene-1-carboxyl-CoA thioesterase
   2-hydroxycyclohepta-1,4,6-triene-1-carboxyl-CoA + H2O -> 2-hydroxycyclohepta-1,4,6-triene-1-carboxylate + CoA  (cytosol)
   Genes: paaY [b1400]

245. Xylulokinase, EC 2.7.1.17
   ATP + D-Xylulose -> ADP + H+ + D-Xylulose 5-phosphate + flux forward coupling for R_XYLK  (cytosol)
   Genes: araB [b0063] or xylB [b3564]

246. Arabinose-5-phosphate isomerase, EC 5.3.1.13
   D-Ribulose 5-phosphate -> D-Arabinose 5-phosphate + flux forward coupling for R_A5PISO  (cytosol)
   Genes: kdsD [b3197] or gutQ [b2708]

247. Arabinose-5-phosphate isomerase (rev), EC 5.3.1.13
   D-Arabinose 5-phosphate -> D-Ribulose 5-phosphate + flux reverse coupling for R_A5PISO  (cytosol)
   Genes: kdsD [b3197] or gutQ [b2708]

248. Ribulose-5-Phosphate Phosphatase
   H2O + D-Ribulose 5-phosphate -> Phosphate + D-Ribulose + flux forward coupling for R_RU5PP  (cytosol)
   Genes: hxpA [b2293]

249. L-fucose isomerase (rev), EC 5.3.1.3
   D-Ribulose -> D Arabinose + flux reverse coupling for R_ARABDI  (cytosol)
   Genes: fucI [b2802]

250. L-fucose isomerase, EC 5.3.1.3
   D Arabinose -> D-Ribulose + flux forward coupling for R_ARABDI  (cytosol)
   Genes: fucI [b2802]

251. L-rhamnose isomerase, EC 5.3.1.14
   L-Rhamnose -> L-Rhamnulose + flux forward coupling for R_RMI  (cytosol)
   Genes: rhaA [b3903]

252. Rhamnulokinase, EC 2.7.1.5
   ATP + L-Rhamnulose -> ADP + H+ + L-Rhamnulose 1-phosphate + flux forward coupling for R_RMK  (cytosol)
   Genes: rhaB [b3904]

253. L-rhamnose isomerase (rev), EC 5.3.1.14
   L-Rhamnulose -> L-Rhamnose + flux reverse coupling for R_RMI  (cytosol)
   Genes: rhaA [b3903]

254. L-ribulokinase (L-ribulose), EC 2.7.1.16
   ATP + L-Ribulose -> ADP + H+ + L-Ribulose 5-phosphate + flux forward coupling for R_RBK_L1  (cytosol)
   Genes: araB [b0063]

255. Xylose isomerase, EC 5.3.1.5
   D-Xylose -> D-Xylulose + flux forward coupling for R_XYLI1  (cytosol)
   Genes: xylA [b3565]

256. Xylose isomerase (rev), EC 5.3.1.5
   D-Xylulose -> D-Xylose + flux reverse coupling for R_XYLI1  (cytosol)
   Genes: xylA [b3565]

257. Phosphofructokinase, EC 2.7.1.11, 2.7.1.144, 2.7.1.56
   ATP + D-Tagatose 6-phosphate -> ADP + H+ + D-Tagatose 1,6-biphosphate + flux forward coupling for R_PFK_2  (cytosol)
   Genes: pfkA [b3916]

258. Galactitol-1-phosphate dehydrogenase, EC 1.1.1.251
   Galactitol 1-phosphate + NAD+ -> H+ + NADH + D-Tagatose 6-phosphate + flux forward coupling for R_GLTPD  (cytosol)
   Genes: gatD [b2091]

259. Galactitol-1-phosphate dehydrogenase (rev), EC 1.1.1.251
   H+ + NADH + D-Tagatose 6-phosphate -> Galactitol 1-phosphate + NAD+ + flux reverse coupling for R_GLTPD  (cytosol)
   Genes: gatD [b2091]

260. L-arabinose isomerase, EC 5.3.1.4, 5.3.1.5
   L-Arabinose -> L-Ribulose + flux forward coupling for R_ARAI  (cytosol)
   Genes: araA [b0062]

261. L-arabinose isomerase (rev), EC 5.3.1.4, 5.3.1.5
   L-Ribulose -> L-Arabinose + flux reverse coupling for R_ARAI  (cytosol)
   Genes: araA [b0062]

262. L-fucose isomerase, EC 5.3.1.3
   L-Fucose -> L-fuculose + flux forward coupling for R_FCI  (cytosol)
   Genes: fucI [b2802]

263. L-fuculokinase, EC 2.7.1.51
   ATP + L-fuculose -> ADP + L-Fuculose 1-phosphate + H+ + flux forward coupling for R_FCLK  (cytosol)
   Genes: fucK [b2803]

264. L-fucose isomerase (rev), EC 5.3.1.3
   L-fuculose -> L-Fucose + flux reverse coupling for R_FCI  (cytosol)
   Genes: fucI [b2802]

265. Phosphopentomutase 2 (deoxyribose), EC 5.4.2.7
   2-Deoxy-D-ribose 1-phosphate -> 2-Deoxy-D-ribose 5-phosphate + flux forward coupling for R_PPM2  (cytosol)
   Genes: deoB [b4383]

266. Deoxyribose-phosphate aldolase, EC 4.1.2.4
   2-Deoxy-D-ribose 5-phosphate -> Acetaldehyde + Glyceraldehyde 3-phosphate + flux forward coupling for R_DRPA  (cytosol)
   Genes: deoC [b4381]

267. Phosphopentomutase 2 (deoxyribose) (rev), EC 5.4.2.7
   2-Deoxy-D-ribose 5-phosphate -> 2-Deoxy-D-ribose 1-phosphate + flux reverse coupling for R_PPM2  (cytosol)
   Genes: deoB [b4383]

268. Phenylacetate-CoA ligase, EC 6.2.1.30
   ATP + CoA + Phenylacetic acid -> AMP + Phenylacetyl-CoA + Diphosphate + flux forward coupling for R_PACCOAL  (cytosol)
   Genes: paaK [b1398]

269. Phenylacetyl-CoA thioesterase
   H2O + Phenylacetyl-CoA -> CoA + H+ + Phenylacetic acid + flux forward coupling for R_PACOAT  (cytosol)
   Genes: paaI [b1396]

270. Aldehyde dehydrogenase (phenylacetaldehyde, NAD) (rev), EC 1.2.1.39, 1.2.1.5
   2 H+ + NADH + Phenylacetic acid -> H2O + NAD+ + Phenylacetaldehyde + flux reverse coupling for R_ALDD19xr  (cytosol)
   Genes: feaB [b1385]

271. Aldehyde dehydrogenase (phenylacetaldehyde, NAD), EC 1.2.1.39, 1.2.1.5
   H2O + NAD+ + Phenylacetaldehyde -> 2 H+ + NADH + Phenylacetic acid + flux forward coupling for R_ALDD19xr  (cytosol)
   Genes: feaB [b1385]

272. Ring 1,2-phenylacetyl-CoA epoxidase (NADPH)
   H+ + NADPH + O2 + Phenylacetyl-CoA -> H2O + NADP+ + Ring 1,2-epoxyphenylacetyl-CoA + flux forward coupling for R_PACCOAE  (cytosol)
   Genes: paaD [b1391] and paaA [b1388] and paaE [b1392] and paaB [b1389] and paaC [b1390]

273. Ring 1,2-epoxyphenylacetyl-CoA isomerase (oxepin-CoA forming)
   Ring 1,2-epoxyphenylacetyl-CoA <-> 2-oxepin-2(3H)-ylideneacetyl-CoA  (cytosol)
   Genes: paaG [b1394]

274. Oxepin-CoA hydrolase/ 3-oxo-5,6-dehydrosuberyl-CoA semialdehyde dehydrogenase (NADP+)
   2-oxepin-2(3H)-ylideneacetyl-CoA + 2 H2O + NADP+ -> 3-oxo-5,6-dehydrosuberyl-CoA + 2 H+ + NADPH  (cytosol)
   Genes: paaZ [b1387]

275. 3-oxo-5,6-dehydrosuberyl-CoA thiolase, EC 2.3.1.223
   3-oxo-5,6-dehydrosuberyl-CoA + CoA -> 2,3-dehydroadipyl-CoA + Acetyl-CoA  (cytosol)
   Genes: paaJ [b1397] and paaG [b1394]

276. 2,3-dehydroadipyl-CoA hydratase, EC 4.2.1.17
   2,3-dehydroadipyl-CoA + H2O -> (3S)-3-Hydroxyadipyl-CoA + flux forward coupling for R_DHACOAH  (cytosol)
   Genes: paaF [b1393]

277. 3-hydroxyadipyl-CoA dehydrogenase (NAD+), EC 1.1.1.157, 1.1.1.35
   (3S)-3-Hydroxyadipyl-CoA + NAD+ -> H+ + NADH + 3-Oxoadipyl-CoA + flux forward coupling for R_HADPCOADH3  (cytosol)
   Genes: paaH [b1395]

278. 3-oxoadipyl-CoA thiolase, EC 2.3.1.16, 2.3.1.174
   CoA + 3-Oxoadipyl-CoA -> Acetyl-CoA + Succinyl-CoA + flux forward coupling for R_3OXCOAT  (cytosol)
   Genes: paaJ [b1397]

279. 3-hydroxyadipyl-CoA dehydrogenase (NAD+) (rev), EC 1.1.1.157, 1.1.1.35
   H+ + NADH + 3-Oxoadipyl-CoA -> (3S)-3-Hydroxyadipyl-CoA + NAD+ + flux reverse coupling for R_HADPCOADH3  (cytosol)
   Genes: paaH [b1395]

280. 2,3-dehydroadipyl-CoA hydratase (rev), EC 4.2.1.17
   (3S)-3-Hydroxyadipyl-CoA -> 2,3-dehydroadipyl-CoA + H2O + flux reverse coupling for R_DHACOAH  (cytosol)
   Genes: paaF [b1393]

281. Gamma-glutamyl-gamma-aminobutyric acid hydrolase, EC 3.5.1.94
   Gamma-glutamyl-gamma aminobutyric acid + H2O -> 4-Aminobutanoate + L-Glutamate + flux forward coupling for R_GGGABAH  (cytosol)
   Genes: puuD [b1298]

282. Gamma glutamyl putrescine synthase, EC 6.3.1.11
   ATP + L-Glutamate + Putrescine -> ADP + Gamma-glutamyl-putrescine + H+ + Phosphate + flux forward coupling for R_GGPTRCS  (cytosol)
   Genes: puuA [b1297]

283. Gamma glutamyl putrescine oxidase
   Gamma-glutamyl-putrescine + H2O + O2 -> Gamma-glutamyl-gamma-butyraldehyde + Hydrogen peroxide + Ammonium + flux forward coupling for R_GGPTRCO  (cytosol)
   Genes: puuB [b1301]

284. Gamma-glutamyl-gamma aminobutyric acid dehydrogenase, EC 1.2.1.-
   Gamma-glutamyl-gamma-butyraldehyde + H2O + NADP+ -> Gamma-glutamyl-gamma aminobutyric acid + 2 H+ + NADPH + flux forward coupling for R_GGGABADr  (cytosol)
   Genes: puuC [b1300]

285. Gamma-glutamyl-gamma aminobutyric acid dehydrogenase (rev), EC 1.2.1.-
   Gamma-glutamyl-gamma aminobutyric acid + 2 H+ + NADPH -> Gamma-glutamyl-gamma-butyraldehyde + H2O + NADP+ + flux reverse coupling for R_GGGABADr  (cytosol)
   Genes: puuC [b1300]

286. Fructoselysine Kinase
   ATP + Fructoselysine -> ADP + Fructoselysine Phosphate + H+ + flux forward coupling for R_FRULYSK  (cytosol)
   Genes: frlD [b3374]

287. Fructoselysine 3-epimerase
   Psicoselysine -> Fructoselysine + flux forward coupling for R_FRULYSE  (cytosol)
   Genes: frlC [b4474]

288. Fructoselysine 3-epimerase (rev)
   Fructoselysine -> Psicoselysine + flux reverse coupling for R_FRULYSE  (cytosol)
   Genes: frlC [b4474]

289. 1,3-propanediol dehydrogenase
   3-Hydroxypropanal + H+ + NADPH -> 1,3-Propanediol + NADP+ + flux forward coupling for R_13PPDH2  (cytosol)
   Genes: yqhD [b3011]

290. 1,3-propanediol dehydrogenase (rev)
   1,3-Propanediol + NADP+ -> 3-Hydroxypropanal + H+ + NADPH + flux reverse coupling for R_13PPDH2  (cytosol)
   Genes: yqhD [b3011]

291. 3-Hydroxypropanal Dehydrogenase
   3-Hydroxypropanal + H2O + NAD+ -> 3-Hydroxypropanoate + 2 H+ + NADH + flux forward coupling for R_3HPADHi  (cytosol)
   Genes: puuC [b1300]

Subsystem: Alternate Carbon Metabolism